# Cardiolipin Biosynthesis CL(a-13:0/a-17:0/i-20:0/i-16:0)[rac] (SMP0366508)

Organism: Homo sapiens
Category: Metabolite Pathway / Metabolic

## Summary
Cardiolipin (CL) is an important component of the inner mitochondrial membrane where it constitutes about 20% of the total lipid composition. It is essential for the optimal function of numerous enzymes that are involved in mitochondrial energy metabolism (Wikipedia). Cardiolipin biosynthesis occurs mainly in the mitochondria, but there also exists an alternative synthesis route for CDP-diacylglycerol that takes place in the endoplasmic reticulum. This second route may supplement this pathway. All membrane-localized enzymes are coloured dark green in the image. First, dihydroxyacetone phosphate (or glycerone phosphate) from glycolysis is used by the cytosolic enzyme glycerol-3-phosphate dehydrogenase [NAD(+)] to synthesize sn-glycerol 3-phosphate. Second, the mitochondrial outer membrane enzyme glycerol-3-phosphate acyltransferase esterifies an acyl-group to the sn-1 position of sn-glycerol 3-phosphate to form 1-acyl-sn-glycerol 3-phosphate (lysophosphatidic acid or LPA). Third, the enzyme 1-acyl-sn-glycerol-3-phosphate acyltransferase converts LPA into phosphatidic acid (PA or 1,2-diacyl-sn-glycerol 3-phosphate) by esterifying an acyl-group to the sn-2 position of the glycerol backbone. PA is then transferred to the inner mitochondrial membrane to continue cardiolipin synthesis. Fourth, magnesium-dependent phosphatidate cytidylyltransferase catalyzes the conversion of PA into CDP-diacylglycerol. Fifth, CDP-diacylglycerol--glycerol-3-phosphate 3-phosphatidyltransferase synthesizes phosphatidylglycerophosphate (PGP). Sixth, phosphatidylglycerophosphatase and protein-tyrosine phosphatase dephosphorylates PGP to form phosphatidylglycerol (PG). Last, cardiolipin synthase catalyzes the synthesis of cardiolipin by transferring a phosphatidyl group from a second CDP-diacylglycerol to PG. It requires a divalent metal cation cofactor.

## Reactions among these elements
1. Dihydroxyacetone phosphate + NADH => Glycerol 3-phosphate + NAD; enzyme: Glycerol-3-phosphate dehydrogenase [NAD(+)], cytoplasmic (GPD1)
2. Anteisotridecanoyl-CoA + Glycerol 3-phosphate => Coenzyme A + LysoPA(a-13:0/0:0); enzyme: Glycerol-3-phosphate acyltransferase (GPAM)
3. LysoPA(a-13:0/0:0) + Anteisoheptadecanoyl-CoA => PA(a-13:0/a-17:0) + Coenzyme A; enzyme: 1-Acyl-sn-glycerol-3-phosphate acyltransferase epsilon (AGPAT5)
4. Cytidine triphosphate + PA(a-13:0/a-17:0) => Pyrophosphate + CDP-DG(a-13:0/a-17:0); enzyme: Phosphatidate cytidylyltransferase 2 (CDS2)
5. CDP-DG(a-13:0/a-17:0) + Glycerol 3-phosphate => PGP(a-13:0/a-17:0) + Cytidine monophosphate; enzyme: CDP-diacylglycerol--glycerol-3-phosphate 3-phosphatidyltransferase, mitochondrial (PGS1)

## Proteins
Glycerol-3-phosphate dehydrogenase [NAD(+)], cytoplasmic (GPD1, P21695); 1-Acyl-sn-glycerol-3-phosphate acyltransferase epsilon (AGPAT5, Q9NUQ2); Phosphatidate cytidylyltransferase 2 (CDS2, O95674); CDP-diacylglycerol--glycerol-3-phosphate 3-phosphatidyltransferase, mitochondrial (PGS1, Q32NB8); Phosphatidylglycerophosphatase and protein-tyrosine phosphatase 1 (PTPMT1, Q8WUK0); Cardiolipin synthase (CRLS1, Q9UJA2); Glycerol-3-phosphate acyltransferase

## Genes in the diagram
GPAM

## Metabolites
Anteisoheptadecanoyl-CoA; Anteisotridecanoyl-CoA; CDP-DG(a-13:0/a-17:0); CDP-DG(i-20:0/i-16:0); Coenzyme A; Cytidine monophosphate; Cytidine triphosphate; Dihydroxyacetone phosphate; Glycerol 3-phosphate; Hydrogen Ion; LysoPA(a-13:0/0:0); NAD; NADH; PA(a-13:0/a-17:0); PG(16:0/16:0); PGP(a-13:0/a-17:0); Phosphate; Pyrophosphate; Water

## References
PMID 16678169, PMID 21173190, PMID 22409430, PMID 16460752, PMID 24549054, PMID 7772607, PMID 14702039, PMID 17974005